One subsystem of 1111729.3 (emmamglass/ProbioticsAndWomensHealth), a genome-scale metabolic model of Corynebacterium sputi DSM 45148: 4 reactions and 6 genes.
The model file names no subsystems; reactions are grouped by the subsystem or pathway that their identifiers have in BiGG, VMH, KEGG or MetaCyc, so a group may be only a fragment of its pathway.
The model names genes by KEGG entries, such as lrz:BJI69_17595. These are probably homologs, not this organism's own genes.

- N-Cyclohexylformamide + H+ <=> Cyclohexyl isocyanide + H2O in the cytosol. N-cyclohexylformamide hydro-lyase (EC 4.2.1.103), encoded by lrz:BJI69_17595 or aalg:AREALGSMS7_04982.
- Cyclohexane + NADH + O2 + H+ => Hexalin + H2O + NAD in the cytosol. rxn04754 (EC 1.14.15.-), encoded by alo:CRK58101 or cjk:jk1916.
- Cyclohexanone + NADH + H+ <=> Hexalin + NAD in the cytosol. cyclohexanol:NAD+ oxidoreductase (EC 1.1.1.245, 1.1.1.90), encoded by ag:BAC80215.
- 2-Oxepanone + H2O => 6-Hydroxyhexanoate + H+ in the cytosol. epsilon-Caprolactone lactonohydrolase (EC 3.1.1.-, 3.1.1.17), encoded by gpb:HDN1F_36690.

Genes: lrz:BJI69_17595, aalg:AREALGSMS7_04982, alo:CRK58101, cjk:jk1916, gpb:HDN1F_36690, ag:BAC80215

Subsystem: Caprolactam degradation